One subsystem of Path2Models BMID000000140499, a genome-scale metabolic model of Bacillus cereus (strain AH820): 19 reactions and 5739 genes (part 3 of 10).
The model assigns no subsystems; reactions are grouped by the KEGG pathway of their KEGG reaction, so a group may be only a fragment of its pathway. Arrows are two-way because the pipeline did not curate directions.

(continued) or MetaCyc_GHSL_1385_MONOMER_1294 or MetaCyc_GHSL_1385_MONOMER_1295 or MetaCyc_GHSL_1385_MONOMER_1296 or MetaCyc_GHSL_1385_MONOMER_1297 or MetaCyc_GHSL_1385_MONOMER_1298 or MetaCyc_GHSL_1385_MONOMER_1299 or MetaCyc_GHSL_1385_MONOMER_1300 or MetaCyc_GHSL_1385_MONOMER_1301 or MetaCyc_GHSL_1385_MONOMER_1302 or MetaCyc_GHSL_1385_MONOMER_1303 or MetaCyc_GHSL_1385_MONOMER_1304 or MetaCyc_GHSL_1385_MONOMER_1305 or MetaCyc_GHSL_1385_MONOMER_1306 or MetaCyc_GHSL_1385_MONOMER_1307 or MetaCyc_GHSL_1385_MONOMER_1308 or MetaCyc_GHSL_1385_MONOMER_1309 or MetaCyc_GHSL_1385_MONOMER_1310 or MetaCyc_GHSL_1385_MONOMER_1311 or MetaCyc_GHSL_1385_MONOMER_1312 or MetaCyc_GHSL_1385_MONOMER_1313 or MetaCyc_GHSL_1385_MONOMER_1314 or MetaCyc_GHSL_1385_MONOMER_1315 or MetaCyc_GHSL_1385_MONOMER_1316 or MetaCyc_GHSL_1385_MONOMER_1317 or MetaCyc_GHSL_1385_MONOMER_1318 or MetaCyc_GHSL_1385_MONOMER_1319 or MetaCyc_GHSL_1385_MONOMER_1320 or MetaCyc_GHSL_1385_MONOMER_1321 or MetaCyc_GHSL_1385_MONOMER_1322 or MetaCyc_GHSL_1385_MONOMER_1323 or MetaCyc_GHSL_1385_MONOMER_1324 or MetaCyc_GHSL_1385_MONOMER_1325 or MetaCyc_GHSL_1385_MONOMER_1326 or MetaCyc_GHSL_1385_MONOMER_1327 or MetaCyc_GHSL_1385_MONOMER_1328 or MetaCyc_GHSL_1385_MONOMER_1329 or MetaCyc_GHSL_1385_MONOMER_1330 or MetaCyc_GHSL_1385_MONOMER_1331 or MetaCyc_GHSL_1385_MONOMER_1332 or MetaCyc_GHSL_1385_MONOMER_1333 or MetaCyc_GHSL_1385_MONOMER_1334 or MetaCyc_GHSL_1385_MONOMER_1335 or MetaCyc_GHSL_1385_MONOMER_1336 or MetaCyc_GHSL_1385_MONOMER_1337 or MetaCyc_GHSL_1385_MONOMER_1338 or MetaCyc_GHSL_1385_MONOMER_1339 or MetaCyc_GHSL_1385_MONOMER_1340 or MetaCyc_GHSL_1385_MONOMER_1341 or MetaCyc_GHSL_1385_MONOMER_1342 or MetaCyc_GHSL_1385_MONOMER_1343 or MetaCyc_GHSL_1385_MONOMER_1344 or MetaCyc_GHSL_1385_MONOMER_1345 or MetaCyc_GHSL_1385_MONOMER_1346 or MetaCyc_GHSL_1385_MONOMER_1347 or MetaCyc_GHSL_1385_MONOMER_1348 or MetaCyc_GHSL_1385_MONOMER_1349 or MetaCyc_GHSL_1385_MONOMER_1350 or MetaCyc_GHSL_1385_MONOMER_1351 or MetaCyc_GHSL_1385_MONOMER_1352 or MetaCyc_GHSL_1385_MONOMER_1353 or MetaCyc_GHSL_1385_MONOMER_1354 or MetaCyc_GHSL_1385_MONOMER_1355 or MetaCyc_GHSL_1385_MONOMER_1356 or MetaCyc_GHSL_1385_MONOMER_1357 or MetaCyc_GHSL_1385_MONOMER_1358 or MetaCyc_GHSL_1385_MONOMER_1359 or MetaCyc_GHSL_1385_MONOMER_1360 or MetaCyc_GHSL_1385_MONOMER_1361 or MetaCyc_GHSL_1385_MONOMER_1362 or MetaCyc_GHSL_1385_MONOMER_1363 or MetaCyc_GHSL_1385_MONOMER_1364 or MetaCyc_GHSL_1385_MONOMER_1365 or MetaCyc_GHSL_1385_MONOMER_1366 or MetaCyc_GHSL_1385_MONOMER_1367 or MetaCyc_GHSL_1385_MONOMER_1368 or MetaCyc_GHSL_1385_MONOMER_1369 or MetaCyc_GHSL_1385_MONOMER_1370 or MetaCyc_GHSL_1385_MONOMER_1371 or MetaCyc_GHSL_1385_MONOMER_1372 or MetaCyc_GHSL_1385_MONOMER_1373 or MetaCyc_GHSL_1385_MONOMER_1374 or MetaCyc_GHSL_1385_MONOMER_1375 or MetaCyc_GHSL_1385_MONOMER_1376 or MetaCyc_GHSL_1385_MONOMER_1377 or MetaCyc_GHSL_1385_MONOMER_1378 or MetaCyc_GHSL_1385_MONOMER_1379 or MetaCyc_GHSL_1385_MONOMER_1380 or MetaCyc_GHSL_1385_MONOMER_1381 or MetaCyc_GHSL_1385_MONOMER_1382 or MetaCyc_GHSL_1385_MONOMER_1383 or MetaCyc_GHSL_1385_MONOMER_1384 or MetaCyc_GHSL_1385_MONOMER_1385 or MetaCyc_GHSL_1385_MONOMER_1386 or MetaCyc_GHSL_1385_MONOMER_1387 or MetaCyc_GHSL_1385_MONOMER_1388 or MetaCyc_GHSL_1385_MONOMER_1389 or MetaCyc_GHSL_1385_MONOMER_1390 or MetaCyc_GHSL_1385_MONOMER_1391 or MetaCyc_GHSL_1385_MONOMER_1392 or MetaCyc_GHSL_1385_MONOMER_1393 or MetaCyc_GHSL_1385_MONOMER_1394 or MetaCyc_GHSL_1385_MONOMER_1395 or MetaCyc_GHSL_1385_MONOMER_1396 or MetaCyc_GHSL_1385_MONOMER_1397 or MetaCyc_GHSL_1385_MONOMER_1398 or MetaCyc_GHSL_1385_MONOMER_1399 or MetaCyc_GHSL_1385_MONOMER_1400 or MetaCyc_GHSL_1385_MONOMER_1401 or MetaCyc_GHSL_1385_MONOMER_1402 or MetaCyc_GHSL_1385_MONOMER_1403 or MetaCyc_GHSL_1385_MONOMER_1404 or MetaCyc_GHSL_1385_MONOMER_1405 or MetaCyc_GHSL_1385_MONOMER_1406 or MetaCyc_GHSL_1385_MONOMER_1407 or MetaCyc_GHSL_1385_MONOMER_1408 or MetaCyc_GHSL_1385_MONOMER_1409 or MetaCyc_GHSL_1385_MONOMER_1410 or MetaCyc_GHSL_1385_MONOMER_1411 or MetaCyc_GHSL_1385_MONOMER_1412 or MetaCyc_GHSL_1385_MONOMER_1413 or MetaCyc_GHSL_1385_MONOMER_1414 or MetaCyc_GHSL_1385_MONOMER_1415 or MetaCyc_GHSL_1385_MONOMER_1416 or MetaCyc_GHSL_1385_MONOMER_1417 or MetaCyc_GHSL_1385_MONOMER_1418 or MetaCyc_GHSL_1385_MONOMER_1419 or MetaCyc_GHSL_1385_MONOMER_1420 or MetaCyc_GHSL_1385_MONOMER_1421 or MetaCyc_GHSL_1385_MONOMER_1422 or MetaCyc_GHSL_1385_MONOMER_1423 or MetaCyc_GHSL_1385_MONOMER_1424 or MetaCyc_GHSL_1385_MONOMER_1425 or MetaCyc_GHSL_1385_MONOMER_1426 or MetaCyc_GHSL_1385_MONOMER_1427 or MetaCyc_GHSL_1385_MONOMER_1428 or MetaCyc_GHSL_1385_MONOMER_1429 or MetaCyc_GHSL_1385_MONOMER_1430 or MetaCyc_GHSL_1385_MONOMER_1431 or MetaCyc_GHSL_1385_MONOMER_1432 or MetaCyc_GHSL_1385_MONOMER_1433 or MetaCyc_GHSL_1385_MONOMER_1434 or MetaCyc_GHSL_1385_MONOMER_1435 or MetaCyc_GHSL_1385_MONOMER_1436 or MetaCyc_GHSL_1385_MONOMER_1437 or MetaCyc_GHSL_1385_MONOMER_1438 or MetaCyc_GHSL_1385_MONOMER_1439 or MetaCyc_GHSL_1385_MONOMER_1440 or MetaCyc_GHSL_1385_MONOMER_1441 or MetaCyc_GHSL_1385_MONOMER_1442 or MetaCyc_GHSL_1385_MONOMER_1443 or MetaCyc_GHSL_1385_MONOMER_1444 or MetaCyc_GHSL_1385_MONOMER_1445 or MetaCyc_GHSL_1385_MONOMER_1446 or MetaCyc_GHSL_1385_MONOMER_1447 or MetaCyc_GHSL_1385_MONOMER_1448 or MetaCyc_GHSL_1385_MONOMER_1449 or MetaCyc_GHSL_1385_MONOMER_1450 or MetaCyc_GHSL_1385_MONOMER_1451 or MetaCyc_GHSL_1385_MONOMER_1452 or MetaCyc_GHSL_1385_MONOMER_1453 or MetaCyc_GHSL_1385_MONOMER_1454 or MetaCyc_GHSL_1385_MONOMER_1455 or MetaCyc_GHSL_1385_MONOMER_1456 or MetaCyc_GHSL_1385_MONOMER_1457 or MetaCyc_GHSL_1385_MONOMER_1458 or MetaCyc_GHSL_1385_MONOMER_1459 or MetaCyc_GHSL_1385_MONOMER_1460 or MetaCyc_GHSL_1385_MONOMER_1461 or MetaCyc_GHSL_1385_MONOMER_1462 or MetaCyc_GHSL_1385_MONOMER_1463 or MetaCyc_GHSL_1385_MONOMER_1464 or MetaCyc_GHSL_1385_MONOMER_1465 or MetaCyc_GHSL_1385_MONOMER_1466 or MetaCyc_GHSL_1385_MONOMER_1467 or MetaCyc_GHSL_1385_MONOMER_1468 or MetaCyc_GHSL_1385_MONOMER_1469 or MetaCyc_GHSL_1385_MONOMER_1470 or MetaCyc_GHSL_1385_MONOMER_1471 or MetaCyc_GHSL_1385_MONOMER_1472 or MetaCyc_GHSL_1385_MONOMER_1473 or MetaCyc_GHSL_1385_MONOMER_1474 or MetaCyc_GHSL_1385_MONOMER_1475 or MetaCyc_GHSL_1385_MONOMER_1476 or MetaCyc_GHSL_1385_MONOMER_1477 or MetaCyc_GHSL_1385_MONOMER_1478 or MetaCyc_GHSL_1385_MONOMER_1479 or MetaCyc_GHSL_1385_MONOMER_1480 or MetaCyc_GHSL_1385_MONOMER_1481 or MetaCyc_GHSL_1385_MONOMER_1482 or MetaCyc_GHSL_1385_MONOMER_1483 or MetaCyc_GHSL_1385_MONOMER_1484 or MetaCyc_GHSL_1385_MONOMER_1485 or MetaCyc_GHSL_1385_MONOMER_1486 or MetaCyc_GHSL_1385_MONOMER_1487 or MetaCyc_GHSL_1385_MONOMER_1488 or MetaCyc_GHSL_1385_MONOMER_1489 or MetaCyc_GHSL_1385_MONOMER_1490 or MetaCyc_GHSL_1385_MONOMER_1491 or MetaCyc_GHSL_1385_MONOMER_1492 or MetaCyc_GHSL_1385_MONOMER_1493 or MetaCyc_GHSL_1385_MONOMER_1494 or MetaCyc_GHSL_1385_MONOMER_1495 or MetaCyc_GHSL_1385_MONOMER_1496 or MetaCyc_GHSL_1385_MONOMER_1497 or MetaCyc_GHSL_1385_MONOMER_1498 or MetaCyc_GHSL_1385_MONOMER_1499 or MetaCyc_GHSL_1385_MONOMER_1500 or MetaCyc_GHSL_1385_MONOMER_1501 or MetaCyc_GHSL_1385_MONOMER_1502 or MetaCyc_GHSL_1385_MONOMER_1503 or MetaCyc_GHSL_1385_MONOMER_1504 or MetaCyc_GHSL_1385_MONOMER_1505 or MetaCyc_GHSL_1385_MONOMER_1506 or MetaCyc_GHSL_1385_MONOMER_1507 or MetaCyc_GHSL_1385_MONOMER_1508 or MetaCyc_GHSL_1385_MONOMER_1509 or MetaCyc_GHSL_1385_MONOMER_1510 or MetaCyc_GHSL_1385_MONOMER_1511 or MetaCyc_GHSL_1385_MONOMER_1512 or MetaCyc_GHSL_1385_MONOMER_1513 or MetaCyc_GHSL_1385_MONOMER_1514 or MetaCyc_GHSL_1385_MONOMER_1515 or MetaCyc_GHSL_1385_MONOMER_1516 or MetaCyc_GHSL_1385_MONOMER_1517 or MetaCyc_GHSL_1385_MONOMER_1518 or MetaCyc_GHSL_1385_MONOMER_1519 or MetaCyc_GHSL_1385_MONOMER_1520 or MetaCyc_GHSL_1385_MONOMER_1521 or MetaCyc_GHSL_1385_MONOMER_1522 or MetaCyc_GHSL_1385_MONOMER_1523 or MetaCyc_GHSL_1385_MONOMER_1524 or MetaCyc_GHSL_1385_MONOMER_1525 or MetaCyc_GHSL_1385_MONOMER_1526 or MetaCyc_GHSL_1385_MONOMER_1527 or MetaCyc_GHSL_1385_MONOMER_1528 or MetaCyc_GHSL_1385_MONOMER_1529 or MetaCyc_GHSL_1385_MONOMER_1530 or MetaCyc_GHSL_1385_MONOMER_1531 or MetaCyc_GHSL_1385_MONOMER_1532 or MetaCyc_GHSL_1385_MONOMER_1533 or MetaCyc_GHSL_1385_MONOMER_1534 or MetaCyc_GHSL_1385_MONOMER_1535 or MetaCyc_GHSL_1385_MONOMER_1536 or MetaCyc_GHSL_1385_MONOMER_1537 or MetaCyc_GHSL_1385_MONOMER_1538 or MetaCyc_GHSL_1385_MONOMER_1539 or MetaCyc_GHSL_1385_MONOMER_1540 or MetaCyc_GHSL_1385_MONOMER_1541 or MetaCyc_GHSL_1385_MONOMER_1542 or MetaCyc_GHSL_1385_MONOMER_1543 or MetaCyc_GHSL_1385_MONOMER_1544 or MetaCyc_GHSL_1385_MONOMER_1545 or MetaCyc_GHSL_1385_MONOMER_1546 or MetaCyc_GHSL_1385_MONOMER_1547 or MetaCyc_GHSL_1385_MONOMER_1548 or MetaCyc_GHSL_1385_MONOMER_1549 or MetaCyc_GHSL_1385_MONOMER_1550 or MetaCyc_GHSL_1385_MONOMER_1551 or MetaCyc_GHSL_1385_MONOMER_1552 or MetaCyc_GHSL_1385_MONOMER_1553 or MetaCyc_GHSL_1385_MONOMER_1554 or MetaCyc_GHSL_1385_MONOMER_1555 or MetaCyc_GHSL_1385_MONOMER_1556 or MetaCyc_GHSL_1385_MONOMER_1557 or MetaCyc_GHSL_1385_MONOMER_1558 or MetaCyc_GHSL_1385_MONOMER_1559 or MetaCyc_GHSL_1385_MONOMER_1560 or MetaCyc_GHSL_1385_MONOMER_1561 or MetaCyc_GHSL_1385_MONOMER_1562 or MetaCyc_GHSL_1385_MONOMER_1563 or MetaCyc_GHSL_1385_MONOMER_1564 or MetaCyc_GHSL_1385_MONOMER_1565 or MetaCyc_GHSL_1385_MONOMER_1566 or MetaCyc_GHSL_1385_MONOMER_1567 or MetaCyc_GHSL_1385_MONOMER_1568 or MetaCyc_GHSL_1385_MONOMER_1569 or MetaCyc_GHSL_1385_MONOMER_1570 or MetaCyc_GHSL_1385_MONOMER_1571 or MetaCyc_GHSL_1385_MONOMER_1572 or MetaCyc_GHSL_1385_MONOMER_1573 or MetaCyc_GHSL_1385_MONOMER_1574 or MetaCyc_GHSL_1385_MONOMER_1575 or MetaCyc_GHSL_1385_MONOMER_1576 or MetaCyc_GHSL_1385_MONOMER_1577 or MetaCyc_GHSL_1385_MONOMER_1578 or MetaCyc_GHSL_1385_MONOMER_1579 or MetaCyc_GHSL_1385_MONOMER_1580 or MetaCyc_GHSL_1385_MONOMER_1581 or MetaCyc_GHSL_1385_MONOMER_1582 or MetaCyc_GHSL_1385_MONOMER_1583 or MetaCyc_GHSL_1385_MONOMER_1584 or MetaCyc_GHSL_1385_MONOMER_1585 or MetaCyc_GHSL_1385_MONOMER_1586 or MetaCyc_GHSL_1385_MONOMER_1587 or MetaCyc_GHSL_1385_MONOMER_1588 or MetaCyc_GHSL_1385_MONOMER_1589 or MetaCyc_GHSL_1385_MONOMER_1590 or MetaCyc_GHSL_1385_MONOMER_1591 or MetaCyc_GHSL_1385_MONOMER_1592 or MetaCyc_GHSL_1385_MONOMER_1593 or MetaCyc_GHSL_1385_MONOMER_1594 or MetaCyc_GHSL_1385_MONOMER_1595 or MetaCyc_GHSL_1385_MONOMER_1596 or MetaCyc_GHSL_1385_MONOMER_1597 or MetaCyc_GHSL_1385_MONOMER_1598 or MetaCyc_GHSL_1385_MONOMER_1599 or MetaCyc_GHSL_1385_MONOMER_1600 or MetaCyc_GHSL_1385_MONOMER_1601 or MetaCyc_GHSL_1385_MONOMER_1602 or MetaCyc_GHSL_1385_MONOMER_1603 or MetaCyc_GHSL_1385_MONOMER_1604 or MetaCyc_GHSL_1385_MONOMER_1605 or MetaCyc_GHSL_1385_MONOMER_1606 or MetaCyc_GHSL_1385_MONOMER_1607 or MetaCyc_GHSL_1385_MONOMER_1608 or MetaCyc_GHSL_1385_MONOMER_1609 or MetaCyc_GHSL_1385_MONOMER_1610 or MetaCyc_GHSL_1385_MONOMER_1611 or MetaCyc_GHSL_1385_MONOMER_1612 or MetaCyc_GHSL_1385_MONOMER_1613 or MetaCyc_GHSL_1385_MONOMER_1614 or MetaCyc_GHSL_1385_MONOMER_1615 or MetaCyc_GHSL_1385_MONOMER_1616 or MetaCyc_GHSL_1385_MONOMER_1617 or MetaCyc_GHSL_1385_MONOMER_1618 or MetaCyc_GHSL_1385_MONOMER_1619 or MetaCyc_GHSL_1385_MONOMER_1620 or MetaCyc_GHSL_1385_MONOMER_1621 or MetaCyc_GHSL_1385_MONOMER_1622 or MetaCyc_GHSL_1385_MONOMER_1623 or MetaCyc_GHSL_1385_MONOMER_1624 or MetaCyc_GHSL_1385_MONOMER_1625 or MetaCyc_GHSL_1385_MONOMER_1626 or MetaCyc_GHSL_1385_MONOMER_1627 or MetaCyc_GHSL_1385_MONOMER_1628 or MetaCyc_GHSL_1385_MONOMER_1629 or MetaCyc_GHSL_1385_MONOMER_1630 or MetaCyc_GHSL_1385_MONOMER_1631 or MetaCyc_GHSL_1385_MONOMER_1632 or MetaCyc_GHSL_1385_MONOMER_1633 or MetaCyc_GHSL_1385_MONOMER_1634 or MetaCyc_GHSL_1385_MONOMER_1635 or MetaCyc_GHSL_1385_MONOMER_1636 or MetaCyc_GHSL_1385_MONOMER_1637 or MetaCyc_GHSL_1385_MONOMER_1638 or MetaCyc_GHSL_1385_MONOMER_1639 or MetaCyc_GHSL_1385_MONOMER_1640 or MetaCyc_GHSL_1385_MONOMER_1641 or MetaCyc_GHSL_1385_MONOMER_1642 or MetaCyc_GHSL_1385_MONOMER_1643 or MetaCyc_GHSL_1385_MONOMER_1644 or MetaCyc_GHSL_1385_MONOMER_1645 or MetaCyc_GHSL_1385_MONOMER_1646 or MetaCyc_GHSL_1385_MONOMER_1647 or MetaCyc_GHSL_1385_MONOMER_1648 or MetaCyc_GHSL_1385_MONOMER_1649 or MetaCyc_GHSL_1385_MONOMER_1650 or MetaCyc_GHSL_1385_MONOMER_1651 or MetaCyc_GHSL_1385_MONOMER_1652 or MetaCyc_GHSL_1385_MONOMER_1653 or MetaCyc_GHSL_1385_MONOMER_1654 or MetaCyc_GHSL_1385_MONOMER_1655 or MetaCyc_GHSL_1385_MONOMER_1656 or MetaCyc_GHSL_1385_MONOMER_1657 or MetaCyc_GHSL_1385_MONOMER_1658 or MetaCyc_GHSL_1385_MONOMER_1659 or MetaCyc_GHSL_1385_MONOMER_1660 or MetaCyc_GHSL_1385_MONOMER_1661 or MetaCyc_GHSL_1385_MONOMER_1662 or MetaCyc_GHSL_1385_MONOMER_1663 or MetaCyc_GHSL_1385_MONOMER_1664 or MetaCyc_GHSL_1385_MONOMER_1665 or MetaCyc_GHSL_1385_MONOMER_1666 or MetaCyc_GHSL_1385_MONOMER_1667 or MetaCyc_GHSL_1385_MONOMER_1668 or MetaCyc_GHSL_1385_MONOMER_1669 or MetaCyc_GHSL_1385_MONOMER_1670 or MetaCyc_GHSL_1385_MONOMER_1671 or MetaCyc_GHSL_1385_MONOMER_1672 or MetaCyc_GHSL_1385_MONOMER_1673 or MetaCyc_GHSL_1385_MONOMER_1674 or MetaCyc_GHSL_1385_MONOMER_1675 or MetaCyc_GHSL_1385_MONOMER_1676 or MetaCyc_GHSL_1385_MONOMER_1677 or MetaCyc_GHSL_1385_MONOMER_1678 or MetaCyc_GHSL_1385_MONOMER_1679 or MetaCyc_GHSL_1385_MONOMER_1680 or MetaCyc_GHSL_1385_MONOMER_1681 or MetaCyc_GHSL_1385_MONOMER_1682 or MetaCyc_GHSL_1385_MONOMER_1683 or MetaCyc_GHSL_1385_MONOMER_1684 or MetaCyc_GHSL_1385_MONOMER_1685 or MetaCyc_GHSL_1385_MONOMER_1686 or MetaCyc_GHSL_1385_MONOMER_1687 or MetaCyc_GHSL_1385_MONOMER_1688 or MetaCyc_GHSL_1385_MONOMER_1689 or MetaCyc_GHSL_1385_MONOMER_1690 or MetaCyc_GHSL_1385_MONOMER_1691 or MetaCyc_GHSL_1385_MONOMER_1692 or MetaCyc_GHSL_1385_MONOMER_1693 or MetaCyc_GHSL_1385_MONOMER_1694 or MetaCyc_GHSL_1385_MONOMER_1695 or MetaCyc_GHSL_1385_MONOMER_1696 or MetaCyc_GHSL_1385_MONOMER_1697 or MetaCyc_GHSL_1385_MONOMER_1698 or MetaCyc_GHSL_1385_MONOMER_1699 or MetaCyc_GHSL_1385_MONOMER_1700 or MetaCyc_GHSL_1385_MONOMER_1701 or MetaCyc_GHSL_1385_MONOMER_1702 or MetaCyc_GHSL_1385_MONOMER_1703 or MetaCyc_GHSL_1385_MONOMER_1704 or MetaCyc_GHSL_1385_MONOMER_1705 or MetaCyc_GHSL_1385_MONOMER_1706 or MetaCyc_GHSL_1385_MONOMER_1707 or MetaCyc_GHSL_1385_MONOMER_1708 or MetaCyc_GHSL_1385_MONOMER_1709 or MetaCyc_GHSL_1385_MONOMER_1710 or MetaCyc_GHSL_1385_MONOMER_1711 or MetaCyc_GHSL_1385_MONOMER_1712 or MetaCyc_GHSL_1385_MONOMER_1713 or MetaCyc_GHSL_1385_MONOMER_1714 or MetaCyc_GHSL_1385_MONOMER_1715 or MetaCyc_GHSL_1385_MONOMER_1716 or MetaCyc_GHSL_1385_MONOMER_1717 or MetaCyc_GHSL_1385_MONOMER_1718 or MetaCyc_GHSL_1385_MONOMER_1719 or MetaCyc_GHSL_1385_MONOMER_1720 or MetaCyc_GHSL_1385_MONOMER_1721 or MetaCyc_GHSL_1385_MONOMER_1722 or MetaCyc_GHSL_1385_MONOMER_1723 or MetaCyc_GHSL_1385_MONOMER_1724 or MetaCyc_GHSL_1385_MONOMER_1725 or MetaCyc_GHSL_1385_MONOMER_1726 or MetaCyc_GHSL_1385_MONOMER_1727 or MetaCyc_GHSL_1385_MONOMER_1728 or MetaCyc_GHSL_1385_MONOMER_1729 or MetaCyc_GHSL_1385_MONOMER_1730 or MetaCyc_GHSL_1385_MONOMER_1731 or MetaCyc_GHSL_1385_MONOMER_1732 or MetaCyc_GHSL_1385_MONOMER_1733 or MetaCyc_GHSL_1385_MONOMER_1734 or MetaCyc_GHSL_1385_MONOMER_1735 or MetaCyc_GHSL_1385_MONOMER_1736 or MetaCyc_GHSL_1385_MONOMER_1737 or MetaCyc_GHSL_1385_MONOMER_1738 or MetaCyc_GHSL_1385_MONOMER_1739 or MetaCyc_GHSL_1385_MONOMER_1740 or MetaCyc_GHSL_1385_MONOMER_1741 or MetaCyc_GHSL_1385_MONOMER_1742 or MetaCyc_GHSL_1385_MONOMER_1743 or MetaCyc_GHSL_1385_MONOMER_1744 or MetaCyc_GHSL_1385_MONOMER_1745 or MetaCyc_GHSL_1385_MONOMER_1746 or MetaCyc_GHSL_1385_MONOMER_1747 or MetaCyc_GHSL_1385_MONOMER_1748 or MetaCyc_GHSL_1385_MONOMER_1749 or MetaCyc_GHSL_1385_MONOMER_1750 or MetaCyc_GHSL_1385_MONOMER_1751 or MetaCyc_GHSL_1385_MONOMER_1752 or MetaCyc_GHSL_1385_MONOMER_1753 or MetaCyc_GHSL_1385_MONOMER_1754 or MetaCyc_GHSL_1385_MONOMER_1755 or MetaCyc_GHSL_1385_MONOMER_1756 or MetaCyc_GHSL_1385_MONOMER_1757 or MetaCyc_GHSL_1385_MONOMER_1758 or MetaCyc_GHSL_1385_MONOMER_1759 or MetaCyc_GHSL_1385_MONOMER_1760 or MetaCyc_GHSL_1385_MONOMER_1761 or MetaCyc_GHSL_1385_MONOMER_1762 or MetaCyc_GHSL_1385_MONOMER_1763 or MetaCyc_GHSL_1385_MONOMER_1764 or MetaCyc_GHSL_1385_MONOMER_1765 or MetaCyc_GHSL_1385_MONOMER_1766 or MetaCyc_GHSL_1385_MONOMER_1767 or MetaCyc_GHSL_1385_MONOMER_1768 or MetaCyc_GHSL_1385_MONOMER_1769 or MetaCyc_GHSL_1385_MONOMER_1770 or MetaCyc_GHSL_1385_MONOMER_1771 or MetaCyc_GHSL_1385_MONOMER_1772 or MetaCyc_GHSL_1385_MONOMER_1773 or MetaCyc_GHSL_1385_MONOMER_1774 or MetaCyc_GHSL_1385_MONOMER_1775 or MetaCyc_GHSL_1385_MONOMER_1776 or MetaCyc_GHSL_1385_MONOMER_1777 or MetaCyc_GHSL_1385_MONOMER_1778 or MetaCyc_GHSL_1385_MONOMER_1779 or MetaCyc_GHSL_1385_MONOMER_1780 or MetaCyc_GHSL_1385_MONOMER_1781 or MetaCyc_GHSL_1385_MONOMER_1782 or MetaCyc_GHSL_1385_MONOMER_1783 or MetaCyc_GHSL_1385_MONOMER_1784 or MetaCyc_GHSL_1385_MONOMER_1785 or MetaCyc_GHSL_1385_MONOMER_1786 or MetaCyc_GHSL_1385_MONOMER_1787 or MetaCyc_GHSL_1385_MONOMER_1788 or MetaCyc_GHSL_1385_MONOMER_1789 or MetaCyc_GHSL_1385_MONOMER_1790 or MetaCyc_GHSL_1385_MONOMER_1791 or MetaCyc_GHSL_1385_MONOMER_1792 or MetaCyc_GHSL_1385_MONOMER_1793 or MetaCyc_GHSL_1385_MONOMER_1794 or MetaCyc_GHSL_1385_MONOMER_1795 or MetaCyc_GHSL_1385_MONOMER_1796 or MetaCyc_GHSL_1385_MONOMER_1797 or MetaCyc_GHSL_1385_MONOMER_1798 or MetaCyc_GHSL_1385_MONOMER_1799 or MetaCyc_GHSL_1385_MONOMER_1800 or MetaCyc_GHSL_1385_MONOMER_1801 or MetaCyc_GHSL_1385_MONOMER_1802 or MetaCyc_GHSL_1385_MONOMER_1803 or MetaCyc_GHSL_1385_MONOMER_1804 or MetaCyc_GHSL_1385_MONOMER_1805 or MetaCyc_GHSL_1385_MONOMER_1806 or MetaCyc_GHSL_1385_MONOMER_1807 or MetaCyc_GHSL_1385_MONOMER_1808 or MetaCyc_GHSL_1385_MONOMER_1809 or MetaCyc_GHSL_1385_MONOMER_1810 or MetaCyc_GHSL_1385_MONOMER_1811 or MetaCyc_GHSL_1385_MONOMER_1812 or MetaCyc_GHSL_1385_MONOMER_1813 or MetaCyc_GHSL_1385_MONOMER_1814 or MetaCyc_GHSL_1385_MONOMER_1815 or MetaCyc_GHSL_1385_MONOMER_1816 or MetaCyc_GHSL_1385_MONOMER_1817 or MetaCyc_GHSL_1385_MONOMER_1818 or MetaCyc_GHSL_1385_MONOMER_1819 or MetaCyc_GHSL_1385_MONOMER_1820 or MetaCyc_GHSL_1385_MONOMER_1821 or MetaCyc_GHSL_1385_MONOMER_1822 or MetaCyc_GHSL_1385_MONOMER_1823 or MetaCyc_GHSL_1385_MONOMER_1824 or MetaCyc_GHSL_1385_MONOMER_1825 or MetaCyc_GHSL_1385_MONOMER_1826 or MetaCyc_GHSL_1385_MONOMER_1827 or MetaCyc_GHSL_1385_MONOMER_1828 or MetaCyc_GHSL_1385_MONOMER_1829 or MetaCyc_GHSL_1385_MONOMER_1830 or MetaCyc_GHSL_1385_MONOMER_1831 or MetaCyc_GHSL_1385_MONOMER_1832 or MetaCyc_GHSL_1385_MONOMER_1833 or MetaCyc_GHSL_1385_MONOMER_1834 or MetaCyc_GHSL_1385_MONOMER_1835 or MetaCyc_GHSL_1385_MONOMER_1836 or MetaCyc_GHSL_1385_MONOMER_1837 or MetaCyc_GHSL_1385_MONOMER_1838 or MetaCyc_GHSL_1385_MONOMER_1839 or MetaCyc_GHSL_1385_MONOMER_1840 or MetaCyc_GHSL_1385_MONOMER_1841 or MetaCyc_GHSL_1385_MONOMER_1842 or MetaCyc_GHSL_1385_MONOMER_1843 or MetaCyc_GHSL_1385_MONOMER_1844 or MetaCyc_GHSL_1385_MONOMER_1845 or MetaCyc_GHSL_1385_MONOMER_1846 or MetaCyc_GHSL_1385_MONOMER_1847 or MetaCyc_GHSL_1385_MONOMER_1848 or MetaCyc_GHSL_1385_MONOMER_1849 or MetaCyc_GHSL_1385_MONOMER_1850 or MetaCyc_GHSL_1385_MONOMER_1851 or MetaCyc_GHSL_1385_MONOMER_1852 or MetaCyc_GHSL_1385_MONOMER_1853 or MetaCyc_GHSL_1385_MONOMER_1854 or MetaCyc_GHSL_1385_MONOMER_1855 or MetaCyc_GHSL_1385_MONOMER_1856 or MetaCyc_GHSL_1385_MONOMER_1857 or MetaCyc_GHSL_1385_MONOMER_1858 or MetaCyc_GHSL_1385_MONOMER_1859 or MetaCyc_GHSL_1385_MONOMER_1860 or MetaCyc_GHSL_1385_MONOMER_1861 or MetaCyc_GHSL_1385_MONOMER_1862 or MetaCyc_GHSL_1385_MONOMER_1863 or MetaCyc_GHSL_1385_MONOMER_1864 or MetaCyc_GHSL_1385_MONOMER_1865 or MetaCyc_GHSL_1385_MONOMER_1866 or MetaCyc_GHSL_1385_MONOMER_1867 or MetaCyc_GHSL_1385_MONOMER_1868 or MetaCyc_GHSL_1385_MONOMER_1869 or MetaCyc_GHSL_1385_MONOMER_1870 or MetaCyc_GHSL_1385_MONOMER_1871 or MetaCyc_GHSL_1385_MONOMER_1872 or MetaCyc_GHSL_1385_MONOMER_1873 or MetaCyc_GHSL_1385_MONOMER_1874 or MetaCyc_GHSL_1385_MONOMER_1875 or MetaCyc_GHSL_1385_MONOMER_1876 or MetaCyc_GHSL_1385_MONOMER_1877 or MetaCyc_GHSL_1385_MONOMER_1878 or MetaCyc_GHSL_1385_MONOMER_1879 or MetaCyc_GHSL_1385_MONOMER_1880

Subsystem: Histidine metabolism